Cardiolipin Biosynthesis CL(14:0/18:0/20:3(11Z,14Z,17Z)/20:3(11Z,14Z,17Z)) (SMP0200690)

Organism: Homo sapiens
Category: Metabolic

Summary
Cardiolipin (CL) is an important component of the inner mitochondrial membrane where it constitutes about 20% of the total lipid composition. It is essential for the optimal function of numerous enzymes that are involved in mitochondrial energy metabolism (Wikipedia). Cardiolipin biosynthesis occurs mainly in the mitochondria, but there also exists an alternative synthesis route for CDP-diacylglycerol that takes place in the endoplasmic reticulum. This second route may supplement this pathway. All membrane-localized enzymes are coloured dark green in the image. First, dihydroxyacetone phosphate (or glycerone phosphate) from glycolysis is used by the cytosolic enzyme glycerol-3-phosphate dehydrogenase [NAD(+)] to synthesize sn-glycerol 3-phosphate. Second, the mitochondrial outer membrane enzyme glycerol-3-phosphate acyltransferase esterifies an acyl-group to the sn-1 position of sn-glycerol 3-phosphate to form 1-acyl-sn-glycerol 3-phosphate (lysophosphatidic acid or LPA). Third, the enzyme 1-acyl-sn-glycerol-3-phosphate acyltransferase converts LPA into phosphatidic acid (PA or 1,2-diacyl-sn-glycerol 3-phosphate) by esterifying an acyl-group to the sn-2 position of the glycerol backbone. PA is then transferred to the inner mitochondrial membrane to continue cardiolipin synthesis. Fourth, magnesium-dependent phosphatidate cytidylyltransferase catalyzes the conversion of PA into CDP-diacylglycerol. Fifth, CDP-diacylglycerol--glycerol-3-phosphate 3-phosphatidyltransferase synthesizes phosphatidylglycerophosphate (PGP). Sixth, phosphatidylglycerophosphatase and protein-tyrosine phosphatase dephosphorylates PGP to form phosphatidylglycerol (PG). Last, cardiolipin synthase catalyzes the synthesis of cardiolipin by transferring a phosphatidyl group from a second CDP-diacylglycerol to PG. It requires a divalent metal cation cofactor.

Reactions among these elements
1. Dihydroxyacetone phosphate + NADH => Glycerol 3-phosphate + NAD; catalysed by Glycerol-3-phosphate dehydrogenase [NAD(+)], cytoplasmic (GPD1)
2. CDP-DG(14:0/18:0) + Glycerol 3-phosphate => PGP(14:0/18:0) + Cytidine monophosphate; catalysed by CDP-diacylglycerol--glycerol-3-phosphate 3-phosphatidyltransferase, mitochondrial
3. Tetradecanoyl-CoA  + Glycerol 3-phosphate => Coenzyme A + LysoPA(14:0/0:0); catalysed by Glycerol-3-phosphate acyltransferase (GPAM), glycerol-3-phosphate acyltransferase
4. LysoPA(14:0/0:0) + Stearoyl-CoA => Coenzyme A + PA(14:0/18:0); catalysed by 1-Acyl-sn-glycerol-3-phosphate acyltransferase epsilon

Proteins
Glycerol-3-phosphate dehydrogenase [NAD(+)], cytoplasmic (GPD1, P21695); 1-Acyl-sn-glycerol-3-phosphate acyltransferase epsilon (AGPAT5, Q9NUQ2); Phosphatidate cytidylyltransferase 2 (CDS2, O95674); CDP-diacylglycerol--glycerol-3-phosphate 3-phosphatidyltransferase, mitochondrial (PGS1, Q32NB8); Phosphatidylglycerophosphatase and protein-tyrosine phosphatase 1 (PTPMT1, Q8WUK0); Cardiolipin synthase (CRLS1, Q9UJA2); Glycerol-3-phosphate acyltransferase

Genes in the diagram
GPAM

Metabolites
CDP-DG(14:0/18:0); Coenzyme A; Cytidine monophosphate; Cytidine triphosphate; Dihydroxyacetone phosphate; Glycerol 3-phosphate; Hydrogen Ion; LysoPA(14:0/0:0); NAD; NADH; PA(14:0/18:0); PG(16:0/16:0); PGP(14:0/18:0); Phosphate; Pyrophosphate; Stearoyl-CoA; Tetradecanoyl-CoA ; Water

References
PMID 16678169, PMID 21173190, PMID 22409430, PMID 16460752, PMID 24549054, PMID 7772607, PMID 14702039, PMID 17974005